One subsystem of FNEB7-bin-3 (celawson87/reverseEcology), a genome-scale metabolic model of an organism or community that the file does not name: 7 reactions and 10 genes.
The model file names no subsystems; reactions are grouped by the subsystem or pathway that their identifiers have in BiGG, VMH, KEGG or MetaCyc, so a group may be only a fragment of its pathway.

1. sn-Glycero-3-phosphocholine glycerophosphohydrolase, EC 3.1.4.2, 3.1.4.46
   H2O + Glycerophosphocholine → H+ + Glycerol-3-phosphate + Choline  (cytosol)
   Genes: FNEB7-bin-3_CDS_5253 or FNEB7-bin-3_CDS_221

2. sn-Glycerol-3-phosphate:NADP+ 2-oxidoreductase, EC 1.1.1.94
   NADP + Glycerol-3-phosphate ⇌ NADPH + H+ + Glycerone-phosphate  (cytosol)
   Genes: (FNEB7-bin-3_CDS_6611 or FNEB7-bin-3_CDS_7109) or (FNEB7-bin-3_CDS_6611 or FNEB7-bin-3_CDS_7109)

3. sn-Glycerol-3-phosphate:NAD+ 2-oxidoreductase, EC 1.1.1.8, 1.1.1.94
   NAD + Glycerol-3-phosphate ⇌ NADH + H+ + Glycerone-phosphate  (cytosol)
   Genes: (FNEB7-bin-3_CDS_7109 or FNEB7-bin-3_CDS_6611) or (FNEB7-bin-3_CDS_6611 or FNEB7-bin-3_CDS_7109)

4. sn-Glycerol-3-phosphate:(acceptor) 2-oxidoreductase, EC 1.1.5.3, 1.1.99.5
   FAD + H+ + Glycerol-3-phosphate ⇌ Glycerone-phosphate + FADH2  (cytosol)
   Genes: FNEB7-bin-3_CDS_6170 or FNEB7-bin-3_CDS_7042

5. Phosphatidylcholine:sterol O-acyltransferase, EC 2.3.1.43
   Sterol + Lecithin ⇌ 2-Lysolecithin + Steryl ester  (cytosol)
   Genes: FNEB7-bin-3_CDS_4851

6. sn-Glycero-3-phosphoethanolamine glycerophosphohydrolase, EC 3.1.4.2, 3.1.4.46
   H2O + Glycerophosphoethanolamine → H+ + Glycerol-3-phosphate + Aminoethanol  (cytosol)
   Genes: FNEB7-bin-3_CDS_5253 or FNEB7-bin-3_CDS_221

7. ethanolamine ammonia lyase acetaldehyde forming, EC 4.3.1.7
   Aminoethanol → NH3 + Acetaldehyde  (cytosol)
   Genes: FNEB7-bin-3_CDS_6484 or FNEB7-bin-3_CDS_6483 or FNEB7-bin-3_CDS_5152

Subsystem: Glycerophospholipid metabolism